One subsystem of SRR9206170.asm1 (Gibbons-Lab/2021_microbiome_course_data), a genome-scale metabolic model of an organism or community that the file does not name: 16 reactions and 24 genes.
The model file names no subsystems; reactions are grouped by the subsystem or pathway that their identifiers have in BiGG, VMH, KEGG or MetaCyc, so a group may be only a fragment of its pathway.

1. Aspartate kinase, EC 2.7.2.4
   L-Aspartate + ATP <-> 4-Phospho-L-aspartate + ADP  (cytosol)
   Genes: k141_448_4 or k141_661_21
   Rhea 23776, 23777; KEGG R00480; MetaNetX MNXR96085

2. Aspartate-semialdehyde dehydrogenase, EC 1.2.1.11
   L-Aspartate 4-semialdehyde + Nicotinamide adenine dinucleotide phosphate + Phosphate <-> 4-Phospho-L-aspartate + H+ + Nicotinamide adenine dinucleotide phosphate - reduced  (cytosol)
   Genes: k141_661_32
   Rhea 24284, 24285; KEGG R02291; MetaNetX MNXR96039

3. L-allo-threonine dehydrogenase, EC 1.1.1.381
   L-Allo-threonine + Nicotinamide adenine dinucleotide phosphate <-> L-2-Amino-3-oxobutanoate + H+ + Nicotinamide adenine dinucleotide phosphate - reduced  (cytosol)
   Genes: k141_164_31
   Rhea 30055, 30056; KEGG R10851; MetaNetX MNXR96121

4. Homoserine dehydrogenase (NADPH), EC 1.1.1.3
   L-Homoserine + Nicotinamide adenine dinucleotide phosphate <-> L-Aspartate 4-semialdehyde + H+ + Nicotinamide adenine dinucleotide phosphate - reduced  (cytosol)
   Genes: k141_448_4 or k141_661_21
   Rhea 15761, 15762; KEGG R01775; MetaNetX MNXR100734

5. Dihydrodipicolinate synthase
   L-Aspartate 4-semialdehyde + Pyruvate -> 2,3-Dihydrodipicolinate + 2 H2O + H+  (cytosol)
   Genes: k141_714_15
   Rhea 14845, 14846; MetaNetX MNXR125801

6. Dihydrodipicolinate reductase (NADPH), EC 1.3.1.26
   2,3-Dihydrodipicolinate + H+ + Nicotinamide adenine dinucleotide phosphate - reduced -> Nicotinamide adenine dinucleotide phosphate + 2,3,4,5-Tetrahydrodipicolinate  (cytosol)
   Genes: k141_448_53
   MetaNetX MNXR134418

7. Tetrahydrodipicolinate succinylase, EC 2.3.1.117
   H2O + Succinyl-CoA + 2,3,4,5-Tetrahydrodipicolinate -> Coenzyme A + N-Succinyl-2-L-amino-6-oxoheptanedioate  (cytosol)
   Genes: k141_323_21 or k141_582_2 or k141_661_19
   Rhea 17325, 17326; KEGG R04365; MetaNetX MNXR104806

8. Succinyldiaminopimelate transaminase, EC 2.6.1.17
   2-Oxoglutarate + N-Succinyl-LL-2,6-diaminoheptanedioate <-> L-Glutamate + N-Succinyl-2-L-amino-6-oxoheptanedioate  (cytosol)
   Genes: k141_174_13 or k141_303_2 or k141_323_43 or k141_448_36 or k141_544_2 or k141_636_25 or k141_644_3
   Rhea 11960, 11961; KEGG R04475; MetaNetX MNXR104301

9. Homoserine kinase, EC 2.7.1.39
   ATP + L-Homoserine -> ADP + H+ + O-Phospho-L-homoserine  (cytosol)
   Genes: k141_632_9
   Rhea 13985, 13986; KEGG R01771; MetaNetX MNXR100737

10. Threonine synthase, EC 4.2.3.1
   H2O + O-Phospho-L-homoserine -> Phosphate + L-Threonine  (cytosol)
   Genes: k141_323_14 or k141_632_8
   Rhea 10840, 10841; KEGG R01466; MetaNetX MNXR104846

11. Threonine aldolase, EC 4.1.2.48, 4.1.2.5
   L-Threonine -> Acetaldehyde + Glycine  (cytosol)
   Genes: k141_2_16
   Rhea 19625, 19626; KEGG R00751; MetaNetX MNXR104833

12. Phospho-L-threonine phosphatase (periplasmic), EC 3.1.3
   H2O + L-Threonine O-3-phosphate -> Phosphate + L-Threonine  (periplasm)
   Genes: k141_455_8
   Rhea 30579, 30580; MetaNetX MNXR103332

13. Succinyl-diaminopimelate desuccinylase, EC 3.5.1.18
   H2O + N-Succinyl-LL-2,6-diaminoheptanedioate -> LL-2,6-Diaminoheptanedioate + Succinate  (cytosol)
   Genes: k141_132_20
   Rhea 22608, 22609; KEGG R02734; MetaNetX MNXR104300

14. Diaminopimelate epimerase, EC 5.1.1.7
   LL-2,6-Diaminoheptanedioate <-> Meso-2,6-Diaminoheptanedioate  (cytosol)
   Genes: k141_242_8
   Rhea 15393, 15394; KEGG R02735; MetaNetX MNXR97143

15. Diaminopimelate decarboxylase, EC 4.1.1.20
   Meso-2,6-Diaminoheptanedioate + H+ -> CO2 + L-Lysine  (cytosol)
   Genes: k141_356_8
   Rhea 15101, 15102; KEGG R00451; MetaNetX MNXR97141

16. L-allo-Threonine Aldolase
   L-Allo-threonine -> Acetaldehyde + Glycine  (cytosol)
   Genes: k141_2_16

Genes: k141_661_32, k141_448_4, k141_661_21, k141_164_31, k141_356_8, k141_242_8, k141_448_53, k141_714_15, k141_632_9, k141_455_8, k141_132_20, k141_174_13, k141_303_2, k141_323_43, k141_448_36, k141_544_2, k141_636_25, k141_644_3, k141_323_21, k141_582_2, k141_661_19, k141_2_16, k141_323_14, k141_632_8

Subsystem: Threonine and Lysine Metabolism